Pathway: Amino sugar and nucleotide sugar metabolism - Streptococcus dysgalactiae subsp. equisimilis ATCC 12394
KEGG pathway sdg00520
Organism: Streptococcus dysgalactiae subsp. equisimilis ATCC 12394 (Prokaryotes > Bacteria > Bacilli > Streptococcus)
Projected from a reference pathway through KEGG orthologs, so not all of it need apply to this organism.
Class: Metabolism > Glycan biosynthesis and metabolism

UDP-MurNAc biosynthesis, Fru-6P => UDP-MurNAc (module M00995, complete in this genome):
1. D-Fructose 6-phosphate => D-Glucosamine 6-phosphate. L-Glutamine + D-Fructose 6-phosphate <=> L-Glutamate + D-Glucosamine 6-phosphate (R00768, EC 2.6.1.16). Catalysed by glutamine---fructose-6-phosphate transaminase (isomerizing): SDE12394_06070.
2. D-Glucosamine 6-phosphate <=> alpha-D-Glucosamine 1-phosphate. alpha-D-Glucosamine 1-phosphate <=> D-Glucosamine 6-phosphate (R02060, EC 5.4.2.10). Catalysed by phosphoglucosamine mutase: SDE12394_06475.
3. alpha-D-Glucosamine 1-phosphate => N-Acetyl-alpha-D-glucosamine 1-phosphate. Acetyl-CoA + alpha-D-Glucosamine 1-phosphate <=> CoA + N-Acetyl-alpha-D-glucosamine 1-phosphate (R05332, EC 2.3.1.157). Catalysed by bifunctional UDP-N-acetylglucosamine pyrophosphorylase / glucosamine-1-phosphate N-acetyltransferase: SDE12394_02350.
4. N-Acetyl-alpha-D-glucosamine 1-phosphate => UDP-N-acetyl-alpha-D-glucosamine. UTP + N-Acetyl-alpha-D-glucosamine 1-phosphate <=> Diphosphate + UDP-N-acetyl-alpha-D-glucosamine (R00416, EC 2.7.7.23). Catalysed by bifunctional UDP-N-acetylglucosamine pyrophosphorylase / glucosamine-1-phosphate N-acetyltransferase: SDE12394_02350.
5. UDP-N-acetyl-alpha-D-glucosamine => UDP-N-acetyl-3-(1-carboxyvinyl)-D-glucosamine. Phosphoenolpyruvate + UDP-N-acetyl-alpha-D-glucosamine <=> UDP-N-acetyl-3-(1-carboxyvinyl)-D-glucosamine + Orthophosphate (R00660, EC 2.5.1.7). Catalysed by UDP-N-acetylglucosamine 1-carboxyvinyltransferase: SDE12394_03930, SDE12394_07340.
6. UDP-N-acetyl-3-(1-carboxyvinyl)-D-glucosamine => UDP-N-acetylmuramate. UDP-N-acetylmuramate + NAD+ <=> UDP-N-acetyl-3-(1-carboxyvinyl)-D-glucosamine + NADH + H+ (R03191, EC 1.3.1.98). Catalysed by UDP-N-acetylmuramate dehydrogenase: murB (SDE12394_04890). Alternatively: UDP-N-acetylmuramate + NADP+ <=> UDP-N-acetyl-3-(1-carboxyvinyl)-D-glucosamine + NADPH + H+ (R03192, EC 1.3.1.98). Catalysed by UDP-N-acetylmuramate dehydrogenase: murB.

UDP-Glc biosynthesis, Glc => UDP-Glc (module M00549, complete in this genome):
1. alpha-D-Glucose => alpha-D-Glucose 6-phosphate. ATP + alpha-D-Glucose <=> ADP + alpha-D-Glucose 6-phosphate (R01786, EC 2.7.1.2). Catalysed by glucokinase: SDE12394_07910.
2. alpha-D-Glucose 6-phosphate <=> D-Glucose 1-phosphate. D-Glucose 1-phosphate <=> alpha-D-Glucose 6-phosphate (R00959, EC 5.4.2.2). Catalysed by phosphoglucomutase: SDE12394_05835, SDE12394_07760.
3. D-Glucose 1-phosphate <=> UDP-glucose. UTP + D-Glucose 1-phosphate <=> Diphosphate + UDP-glucose (R00289, EC 2.7.7.9). Catalysed by UTP--glucose-1-phosphate uridylyltransferase: SDE12394_09855.

Further reactions:
  D-Fructose 6-phosphate <=> D-Mannose 6-phosphate. D-Mannose 6-phosphate <=> D-Fructose 6-phosphate (R00772, EC 5.3.1.8). Catalysed by mannose-6-phosphate isomerase: SDE12394_09255.
  UDP-glucose <=> UDP-alpha-D-galactose (R00291, EC 5.1.3.2). Catalysed by UDP-glucose 4-epimerase: SDE12394_04115.
  D-Glucosamine 6-phosphate => D-Fructose 6-phosphate. D-Glucosamine 6-phosphate + H2O <=> D-Fructose 6-phosphate + Ammonia (R00765, EC 3.5.99.6). Catalysed by glucosamine-6-phosphate deaminase: SDE12394_07515.
  N-Acetyl-D-mannosamine 6-phosphate <=> N-Acetyl-D-glucosamine 6-phosphate. N-Acetyl-D-glucosamine 6-phosphate <=> N-Acetyl-D-mannosamine 6-phosphate (R02087, EC 5.1.3.9). Catalysed by N-acylglucosamine-6-phosphate 2-epimerase: SDE12394_09740.
  N-Acetyl-D-glucosamine 6-phosphate => D-Glucosamine 6-phosphate. N-Acetyl-D-glucosamine 6-phosphate + H2O <=> D-Glucosamine 6-phosphate + Acetate (R02059, EC 3.5.1.25). Catalysed by N-acetylglucosamine-6-phosphate deacetylase: SDE12394_08740.
  Chitobiose => N-Acetyl-D-glucosamine. Chitobiose + H2O <=> 2 N-Acetyl-D-glucosamine (R00022, EC 3.2.1.52). Catalysed by beta-N-acetylhexosaminidase: SDE12394_07290.
  D-Glucose 1-phosphate <=> ADP-glucose. ATP + D-Glucose 1-phosphate <=> Diphosphate + ADP-glucose (R00948, EC 2.7.7.27). Catalysed by glucose-1-phosphate adenylyltransferase: SDE12394_03875.
  D-Mannose => D-Mannose 6-phosphate. Protein N(pi)-phospho-L-histidine + D-Mannose <=> Protein histidine + D-Mannose 6-phosphate (R02630, EC 2.7.1.191). Catalysed by mannose PTS system EIIA component: SDE12394_03700, SDE12394_06370; mannose PTS system EIIAB component: SDE12394_08925; mannose PTS system EIIC component: SDE12394_03690, SDE12394_06360, SDE12394_08930; mannose PTS system EIID component: SDE12394_03695, SDE12394_06355, SDE12394_08935.
  D-Fructose => D-Fructose 6-phosphate. ATP + D-Fructose <=> ADP + D-Fructose 6-phosphate (R00760, EC 2.7.1.4). Catalysed by fructokinase: SDE12394_09260.

Other genes on the map:
  SDE12394_09710: Putative acylneuraminate lyase [K01639; EC 4.1.3.3]

Modules complete in this genome:
  UDP-Glc biosynthesis, Glc => UDP-Glc (M00549)
  UDP-GlcNAc biosynthesis, prokaryotes, Fru-6P => UDP-GlcNAc (M00909)
  UDP-MurNAc biosynthesis, Fru-6P => UDP-MurNAc (M00995)
